Cofactor and Prosthetic Group Metabolism in an organism or community that the file does not name
Subsystem of SRR9275185.asm1 (Gibbons-Lab/2021_microbiome_course_data), a genome-scale metabolic model of an organism or community that the file does not name. It holds 19 reactions and 16 genes.
The model file names no subsystems; reactions are grouped by the subsystem or pathway that their identifiers have in BiGG, VMH, KEGG or MetaCyc, so a group may be only a fragment of its pathway.

1. 4-(cytidine 5'-diphospho)-2-C-methyl-D-erythritol kinase
   4-(cytidine 5'-diphospho)-2-C-methyl-D-erythritol + ATP → 2-phospho-4-(cytidine 5'-diphospho)-2-C-methyl-D-erythritol + ADP + H+  (cytosol)
   Genes: k141_3_51

2. Dephospho-CoA kinase
   ATP + Dephospho-CoA → ADP + CoA + H+  (cytosol)
   Genes: k141_39_35

3. GTP cyclohydrolase II
   GTP + 3 H2O → 2 5 Diamino 6 hydroxy 4 5 phosphoribosylamino pyrimidine + Formate + 2 H+ + Diphosphate  (cytosol)

4. ATP:GTP 3'-diphosphotransferase, EC 2.7.6.5
   ATP + GTP → AMP + Guanosine 3'-diphosphate 5'-triphosphate + H+  (cytosol)
   Genes: k141_55_42 or k141_55_77

5. Hydroxymethylpyrimidine kinase (ATP)
   4-Amino-5-hydroxymethyl-2-methylpyrimidine + ATP → 4-Amino-2-methyl-5-phosphomethylpyrimidine + ADP + H+  (cytosol)
   Genes: k141_24_143

6. Lipoate-ATP adenylate transferase
   ATP + H+ + Lipoate → Lipoyl-AMP + Diphosphate  (cytosol)
   Genes: k141_54_21

7. NAD kinase
   ATP + NAD+ → ADP + NADP+ + H+  (cytosol)
   Genes: k141_39_84

8. Pyridoxal kinase
   ATP + Pyridoxal → ADP + Pyridoxal 5'-phosphate + H+  (cytosol)
   Genes: k141_24_143

9. Riboflavin kinase
   ATP + Riboflavin C17H20N4O6 → ADP + FMN C17H19N4O9P + H+  (cytosol)
   Genes: k141_28_98

10. FMN adenylyltransferase
   ATP + FMN C17H19N4O9P + H+ → FAD + Diphosphate  (cytosol)
   Genes: k141_28_98

11. Staphyloferrin A Mediated Iron Acquisition
   Fe2+ + Staphyloferrin A ⇌ Iron bound extracellular staphyloferrin A  (extracellular space)
   Genes: k141_60_33

12. Staphyloferrin B Mediated Iron Acquisition
   Fe2+ + Staphyloferrin B ⇌ Iron bound extracellular staphyloferrin B  (extracellular space)
   Genes: k141_60_33

13. Hydrogen peroxide reductase (thioredoxin), EC 1.11.1.15, 1.11.1.16
   Hydrogen peroxide + Reduced thioredoxin → 2 H2O + Oxidized thioredoxin  (cytosol)
   Genes: k141_36_9 or k141_3_12 or k141_54_13 or (k141_3_12 and k141_54_13)

14. Thiazole phosphate synthesis
   ATP + L-Cysteine + 1-deoxy-D-xylulose 5-phosphate + L-Tyrosine → 4-Hydroxy-benzyl alcohol + 4-Methyl-5-(2-phosphoethyl)-thiazole + L-Alanine + AMP + CO2 + H2O + Diphosphate + H+  (cytosol)
   Genes: k141_55_105

15. Glycine-cleavage complex
   GcvH N6-(lipoyl)lysine + Glycine + H+ → CO2 + S-Aminomethyldihydrolipoylprotein (gcvH)  (cytosol)
   Genes: k141_54_17

16. Glycine cleavage complex
   S-Aminomethyldihydrolipoylprotein (gcvH) + 5,6,7,8-Tetrahydrofolate → Dihydrolipolprotein (gcvH) + 5,10-Methylenetetrahydrofolate + Ammonium  (cytosol)
   Genes: k141_54_17

17. Glycine-cleavage complex
   Dihydrolipolprotein (gcvH) + NAD+ ⇌ GcvH N6-(lipoyl)lysine + H+ + NADH  (cytosol)
   Genes: k141_39_116 and k141_54_17

18. GcvH-L complex ADP ribosylation
   N-Lipoyl gcvh-L protein + NAD+ → N-Lipoyl ADP-ribose gcvh-L protein + Nicotinamide  (cytosol)

19. GcvH-L complex reverse ADP ribosylation
   N-Lipoyl ADP-ribose gcvh-L protein + H2O → ADPribose + N-Lipoyl gcvh-L protein + H+  (cytosol)
   Genes: k141_55_148

Genes: k141_3_51, k141_39_35, k141_28_98, k141_54_17, k141_39_116, k141_55_148, k141_55_42, k141_55_77, k141_24_143, k141_54_21, k141_39_84, k141_60_33, k141_36_9, k141_3_12, k141_54_13, k141_55_105